# Cardiolipin Biosynthesis CL(a-13:0/i-18:0/i-15:0/i-13:0)[rac] (SMP0574551)

Organism: Bos taurus
Category: Metabolite Pathway / Metabolic
Propagated by homology from SMP0460591

## Summary
Cardiolipin (CL) is an important component of the inner mitochondrial membrane where it constitutes about 20% of the total lipid composition. It is essential for the optimal function of numerous enzymes that are involved in mitochondrial energy metabolism (Wikipedia). Cardiolipin biosynthesis occurs mainly in the mitochondria, but there also exists an alternative synthesis route for CDP-diacylglycerol that takes place in the endoplasmic reticulum. This second route may supplement this pathway. All membrane-localized enzymes are coloured dark green in the image. First, dihydroxyacetone phosphate (or glycerone phosphate) from glycolysis is used by the cytosolic enzyme glycerol-3-phosphate dehydrogenase [NAD(+)] to synthesize sn-glycerol 3-phosphate. Second, the mitochondrial outer membrane enzyme glycerol-3-phosphate acyltransferase esterifies an acyl-group to the sn-1 position of sn-glycerol 3-phosphate to form 1-acyl-sn-glycerol 3-phosphate (lysophosphatidic acid or LPA). Third, the enzyme 1-acyl-sn-glycerol-3-phosphate acyltransferase converts LPA into phosphatidic acid (PA or 1,2-diacyl-sn-glycerol 3-phosphate) by esterifying an acyl-group to the sn-2 position of the glycerol backbone. PA is then transferred to the inner mitochondrial membrane to continue cardiolipin synthesis. Fourth, magnesium-dependent phosphatidate cytidylyltransferase catalyzes the conversion of PA into CDP-diacylglycerol. Fifth, CDP-diacylglycerol--glycerol-3-phosphate 3-phosphatidyltransferase synthesizes phosphatidylglycerophosphate (PGP). Sixth, phosphatidylglycerophosphatase and protein-tyrosine phosphatase dephosphorylates PGP to form phosphatidylglycerol (PG). Last, cardiolipin synthase catalyzes the synthesis of cardiolipin by transferring a phosphatidyl group from a second CDP-diacylglycerol to PG. It requires a divalent metal cation cofactor.

## References
PMID 16305752, PMID 16276094, PMID 19393038